One subsystem of AGORA2 Escherichia coli KTE79, a genome-scale metabolic model of Escherichia coli KTE79, version 2.01: 12 reactions and 23 genes.

reaction | equation | compartment | EC | gene rule | PMID
Alanyl Aminopeptidase (Cys-Gly) | L-cysteinylglycine + H2O → L-cysteine + Glycine | cytosol | 3.4.11.1, 3.4.11.2, 3.4.11.23, 3.4.13.-, 3.4.13.18 | (WP_001018194.1 or A1UU_RS11815) or A1UU_RS13470 or A1UU_RS01015 or A1UU_RS08095 or A1UU_RS11210 or A1UU_RS08615 or (A1UU_RS00360 or WP_000133560.1) or (A1UU_RS08615 or A1UU_RS13330) | -
Gamma-Glutamylcysteine Synthetase | ATP + L-cysteine + L-glutamate → ADP + gamma-L-Glutamyl-L-cysteine + H+ + phosphate | cytosol | 6.3.2.2 | WP_001551535.1 or WP_001589855.1 or A1UU_RS21725 | -
Glutathione Synthetase | ATP + gamma-L-Glutamyl-L-cysteine + Glycine → ADP + Reduced glutathione + H+ + phosphate | cytosol | 6.3.2.3 | A1UU_RS20400 or WP_000593273.1 | -
Glutathione: 15-HPETE oxidoreductase | 15(S)-HPETE(1-) + 2 Reduced glutathione ⇌ Oxidized glutathione + H2O + (15S)-15-Hydroxy-5,8,11-cis-13-trans-eicosatetraenoate | cytosol | - | A1UU_RS04380 or WP_001154187.1 | -
glutathione disulfide reductase | 2 Reduced glutathione + NADP+ ⇌ Oxidized glutathione + H+ + NADPH | cytosol | 1.8.1.7 | A1UU_RS17470 | -
Glutathione Peroxidase | 2 Reduced glutathione + Hydrogen peroxide → Oxidized glutathione + 2 H2O | cytosol | 1.11.1.9 | (A1UU_RS04380 or WP_001154187.1) or (WP_001154187.1 or A1UU_RS04380) | -
Glutathione:poly(4-glutamyl-cysteinyl)glycine 4-glutamylcysteinyltransferase | (gamma-Glutamylcysteine)n-glycine + Reduced glutathione ⇌ [Glu(-Cys)]n+1-Gly + Glycine | cytosol | - | WP_001590832.1 | -
5-Oxoproline Amidohydrolase (ATP-Hydrolysing) (Ir) | 5-oxoprolinate + ATP + 2 H2O → ADP + L-glutamate + H+ + phosphate | cytosol | 3.5.2.9 | WP_000105566.1 or A1UU_RS20445 | -
(5-Glutamyl)-peptide:amino-acid 5-glutamyltransferase | L-3-Cyanoalanine + L-glutamate + H+ ⇌ gamma-Glutamyl-beta-cyanoalanine + H2O | cytosol | 2.3.2.2 | A1UU_RS17760 | -
(5-Glutamyl)-peptide:amino-acid 5-glutamyltransferase | L-3-Cyanoalanine + L-glutamate + 2 H+ → gamma-Glutamyl-3-aminopropiononitrile + CO2 + H2O | cytosol | 2.3.2.2 | A1UU_RS17760 | -
Gamma-glutamyltransferase | L-cysteinylglycine + L-glutamate → Reduced glutathione + H2O | cytosol | 2.3.2.2 | A1UU_RS17760 | -
trypanothione:hydroperoxide oxidoreductase | N1,N8-Bis(glutathionyl)spermidine + Hydroperoxide ⇌ H2O + ROH + Trypanothione disulfide | cytosol | - | WP_001068682.1 | -

Subsystem: Glutathione metabolism